A KEGG organism pathway
Organism: Idiomarina sp. OT37-5b (Prokaryotes > Bacteria > other Gammaproteobacteria > Idiomarina)
Projected from a reference pathway through KEGG orthologs, so not all of it need apply to this organism.
Only part of this genome's gene assignments is listed here.

## Reactions
  Acetyl-CoA <=> Acetoacetyl-CoA. 2 Acetyl-CoA <=> CoA + Acetoacetyl-CoA (R00238, EC 2.3.1.9). Catalysed by acetyl-CoA C-acetyltransferase: C5610_04550.
  (S)-3-Hydroxy-3-methylglutaryl-CoA => Acetoacetate + Acetyl-CoA. (S)-3-Hydroxy-3-methylglutaryl-CoA <=> Acetyl-CoA + Acetoacetate (R01360, EC 4.1.3.4). Catalysed by hydroxymethylglutaryl-CoA lyase: C5610_04520.
  Succinate semialdehyde => Succinate. Succinate semialdehyde + NAD+ + H2O <=> Succinate + NADH + H+ (R00713, EC 1.2.1.16). Catalysed by succinate-semialdehyde dehydrogenase / glutarate-semialdehyde dehydrogenase: C5610_09945.
  Succinate semialdehyde => Succinate. Succinate semialdehyde + NADP+ + H2O <=> Succinate + NADPH + H+ (R00714, EC 1.2.1.16, 1.2.1.79). Catalysed by succinate-semialdehyde dehydrogenase / glutarate-semialdehyde dehydrogenase: C5610_09945.
  Acetoacetate => Acetoacetyl-CoA. ATP + Acetoacetate + CoA <=> AMP + Diphosphate + Acetoacetyl-CoA (R01357, EC 6.2.1.16). Catalysed by acetoacetyl-CoA synthetase: C5610_04515.
  Succinate <=> Fumarate. Quinone + Succinate <=> Hydroquinone + Fumarate (R02164, EC 1.3.5.1). Catalysed by succinate dehydrogenase flavoprotein subunit: C5610_07515; succinate dehydrogenase iron-sulfur subunit: sdhB (C5610_07510); succinate dehydrogenase cytochrome b subunit: sdhC (C5610_07525); succinate dehydrogenase membrane anchor subunit: sdhD (C5610_07520).
  Pyruvate => (S)-2-Acetolactate. (S)-2-Acetolactate + CO2 <=> 2 Pyruvate (R00226, EC 2.2.1.6). Catalysed by acetolactate synthase I/II/III large subunit: C5610_07150, C5610_13415.
  Crotonoyl-CoA => Butanoyl-CoA. Butanoyl-CoA + NAD+ <=> Crotonoyl-CoA + NADH + H+ (R01171, EC 1.3.1.44). Catalysed by enoyl-[acyl-carrier protein] reductase / trans-2-enoyl-CoA reductase (NAD+): C5610_03530.
  Crotonoyl-CoA <=> (S)-3-Hydroxybutanoyl-CoA. (S)-3-Hydroxybutanoyl-CoA <=> Crotonoyl-CoA + H2O (R03026, EC 4.2.1.17). Catalysed by 3-hydroxyacyl-CoA dehydrogenase / enoyl-CoA hydratase / 3-hydroxybutyryl-CoA epimerase: C5610_03885; 3-hydroxyacyl-CoA dehydrogenase / enoyl-CoA hydratase / 3-hydroxybutyryl-CoA epimerase / enoyl-CoA isomerase: C5610_00055.
  (S)-3-Hydroxybutanoyl-CoA <=> Acetoacetyl-CoA. (S)-3-Hydroxybutanoyl-CoA + NAD+ <=> Acetoacetyl-CoA + NADH + H+ (R01975, EC 1.1.1.35). Catalysed by 3-hydroxyacyl-CoA dehydrogenase / enoyl-CoA hydratase / 3-hydroxybutyryl-CoA epimerase: C5610_03885; 3-hydroxyacyl-CoA dehydrogenase / enoyl-CoA hydratase / 3-hydroxybutyryl-CoA epimerase / enoyl-CoA isomerase: C5610_00055.
  (S)-3-Hydroxybutanoyl-CoA <=> (R)-3-Hydroxybutanoyl-CoA (R03276, EC 5.1.2.3). Catalysed by 3-hydroxyacyl-CoA dehydrogenase / enoyl-CoA hydratase / 3-hydroxybutyryl-CoA epimerase: C5610_03885; 3-hydroxyacyl-CoA dehydrogenase / enoyl-CoA hydratase / 3-hydroxybutyryl-CoA epimerase / enoyl-CoA isomerase: C5610_00055.
  Glutaconyl-1-CoA => Crotonoyl-CoA. Glutaconyl-1-CoA <=> Crotonoyl-CoA + CO2 (R03028, EC 1.3.8.6, 7.2.4.5). Catalysed by carboxybiotin decarboxylase: C5610_08605.

The pathway described above: Butanoate metabolism - Idiomarina sp. OT37-5b
KEGG pathway idt00650
Class: Metabolism > Carbohydrate metabolism
